# Biosynthesis of secondary metabolites - Listeria monocytogenes FSL R2-561 (part 1 of 2)
KEGG pathway lmg01110
Organism: Listeria monocytogenes FSL R2-561 (Prokaryotes > Bacteria > Bacilli > Listeria)
Projected from a reference pathway through KEGG orthologs, so not all of it need apply to this organism.
Class: Pathway map

Valine/isoleucine biosynthesis, pyruvate => valine / 2-oxobutanoate => isoleucine (module M00019, complete in this genome)
(1) Pyruvate <=> (S)-2-Acetolactate. (S)-2-Acetolactate + CO2 <=> 2 Pyruvate (R00226, EC 2.2.1.6). Catalysed by acetolactate synthase I/II/III large subunit: LMKG_00320, LMKG_00343; acetolactate synthase I/III small subunit: LMKG_00342.
(2) (S)-2-Acetolactate <=> 3-Hydroxy-3-methyl-2-oxobutanoic acid (R05071, EC 1.1.1.86). Catalysed by ketol-acid reductoisomerase: LMKG_00341.
(3) 3-Hydroxy-3-methyl-2-oxobutanoic acid <=> (R)-2,3-Dihydroxy-3-methylbutanoate. (R)-2,3-Dihydroxy-3-methylbutanoate + NADP+ <=> 3-Hydroxy-3-methyl-2-oxobutanoic acid + NADPH + H+ (R04440, EC 1.1.1.86). Catalysed by ketol-acid reductoisomerase: LMKG_00341.
  Alternative to steps 2-3: (S)-2-Acetolactate => (R)-2,3-Dihydroxy-3-methylbutanoate. (R)-2,3-Dihydroxy-3-methylbutanoate + NADP+ <=> (S)-2-Acetolactate + NADPH + H+ (R04439, EC 1.1.1.86). Catalysed by ketol-acid reductoisomerase: LMKG_00341.
(4) (R)-2,3-Dihydroxy-3-methylbutanoate <=> 3-Methyl-2-oxobutanoic acid. (R)-2,3-Dihydroxy-3-methylbutanoate <=> 3-Methyl-2-oxobutanoic acid + H2O (R04441, EC 4.2.1.9). Catalysed by dihydroxy-acid dehydratase: LMKG_00344.
(5) 3-Methyl-2-oxobutanoic acid <=> L-Valine. L-Valine + 2-Oxoglutarate <=> 3-Methyl-2-oxobutanoic acid + L-Glutamate (R01214, EC 2.6.1.42). Catalysed by branched-chain amino acid aminotransferase: LMKG_01946.
(6) New starting compound: 2-Oxobutanoate <=> (S)-2-Aceto-2-hydroxybutanoate. Pyruvate + 2-Oxobutanoate <=> (S)-2-Aceto-2-hydroxybutanoate + CO2 (R08648, EC 2.2.1.6). Catalysed by acetolactate synthase I/II/III large subunit: LMKG_00320, LMKG_00343; acetolactate synthase I/III small subunit: LMKG_00342.
(7) (S)-2-Aceto-2-hydroxybutanoate <=> (R)-3-Hydroxy-3-methyl-2-oxopentanoate (R05069, EC 1.1.1.86). Catalysed by ketol-acid reductoisomerase: LMKG_00341.
(8) (R)-3-Hydroxy-3-methyl-2-oxopentanoate <=> (R)-2,3-Dihydroxy-3-methylpentanoate. (R)-2,3-Dihydroxy-3-methylpentanoate + NADP+ <=> (R)-3-Hydroxy-3-methyl-2-oxopentanoate + NADPH + H+ (R05068, EC 1.1.1.86). Catalysed by ketol-acid reductoisomerase: LMKG_00341.
(9) (R)-2,3-Dihydroxy-3-methylpentanoate <=> (S)-3-Methyl-2-oxopentanoic acid. (R)-2,3-Dihydroxy-3-methylpentanoate <=> (S)-3-Methyl-2-oxopentanoic acid + H2O (R05070, EC 4.2.1.9). Catalysed by dihydroxy-acid dehydratase: LMKG_00344.
(10) (S)-3-Methyl-2-oxopentanoic acid <=> L-Isoleucine. L-Isoleucine + 2-Oxoglutarate <=> (S)-3-Methyl-2-oxopentanoic acid + L-Glutamate (R02199, EC 2.6.1.42). Catalysed by branched-chain amino acid aminotransferase: LMKG_01946.

Histidine biosynthesis, PRPP => histidine (module M00026, complete in this genome)
(1) 5-Phospho-alpha-D-ribose 1-diphosphate <=> 1-(5-Phospho-D-ribosyl)-ATP. 1-(5-Phospho-D-ribosyl)-ATP + Diphosphate <=> ATP + 5-Phospho-alpha-D-ribose 1-diphosphate (R01071, EC 2.4.2.17). Catalysed by ATP phosphoribosyltransferase: LMKG_01326; ATP phosphoribosyltransferase regulatory subunit: LMKG_01325.
(2) 1-(5-Phospho-D-ribosyl)-ATP <=> Phosphoribosyl-AMP. 1-(5-Phospho-D-ribosyl)-ATP + H2O <=> Phosphoribosyl-AMP + Diphosphate (R04035, EC 3.6.1.31). Catalysed by phosphoribosyl-ATP pyrophosphohydrolase: LMKG_01333.
(3) Phosphoribosyl-AMP <=> 5-(5-Phospho-D-ribosylaminoformimino)-1-(5-phosphoribosyl)-imidazole-4-carboxamide. Phosphoribosyl-AMP + H2O <=> 5-(5-Phospho-D-ribosylaminoformimino)-1-(5-phosphoribosyl)-imidazole-4-carboxamide (R04037, EC 3.5.4.19). Catalysed by phosphoribosyl-AMP cyclohydrolase: LMKG_01332.
(4) 5-(5-Phospho-D-ribosylaminoformimino)-1-(5-phosphoribosyl)-imidazole-4-carboxamide <=> N-(5'-Phospho-D-1'-ribulosylformimino)-5-amino-1-(5''-phospho-D-ribosyl)-4-imidazolecarboxamide (R04640, EC 5.3.1.16). Catalysed by phosphoribosylformimino-5-aminoimidazole carboxamide ribotide isomerase: LMKG_01330.
(5) N-(5'-Phospho-D-1'-ribulosylformimino)-5-amino-1-(5''-phospho-D-ribosyl)-4-imidazolecarboxamide <=> D-erythro-1-(Imidazol-4-yl)glycerol 3-phosphate. N-(5'-Phospho-D-1'-ribulosylformimino)-5-amino-1-(5''-phospho-D-ribosyl)-4-imidazolecarboxamide + L-Glutamine <=> D-erythro-1-(Imidazol-4-yl)glycerol 3-phosphate + 1-(5'-Phosphoribosyl)-5-amino-4-imidazolecarboxamide + L-Glutamate (R04558, EC 4.3.2.10). Catalysed by imidazole glycerol-phosphate synthase subunit HisF: LMKG_01331; imidazole glycerol-phosphate synthase subunit HisH: LMKG_01329.
(6) D-erythro-1-(Imidazol-4-yl)glycerol 3-phosphate <=> 3-(Imidazol-4-yl)-2-oxopropyl phosphate. D-erythro-1-(Imidazol-4-yl)glycerol 3-phosphate <=> 3-(Imidazol-4-yl)-2-oxopropyl phosphate + H2O (R03457, EC 4.2.1.19). Catalysed by imidazoleglycerol-phosphate dehydratase: LMKG_01328.
(7) 3-(Imidazol-4-yl)-2-oxopropyl phosphate <=> L-Histidinol phosphate. L-Histidinol phosphate + 2-Oxoglutarate <=> 3-(Imidazol-4-yl)-2-oxopropyl phosphate + L-Glutamate (R03243, EC 2.6.1.9). Catalysed by histidinol-phosphate aminotransferase: LMKG_00409.
(8) L-Histidinol phosphate <=> L-Histidinol. L-Histidinol phosphate + H2O <=> L-Histidinol + Orthophosphate (R03013, EC 3.1.3.15). Catalysed by histidinol-phosphatase (PHP family): LMKG_01324.
(9) L-Histidinol <=> L-Histidinal. L-Histidinol + NAD+ <=> L-Histidinal + NADH + H+ (R03012, EC 1.1.1.23). Catalysed by histidinol dehydrogenase: LMKG_01327.
(10) L-Histidinal <=> L-Histidine. L-Histidinal + H2O + NAD+ <=> L-Histidine + NADH + H+ (R01163, EC 1.1.1.23). Catalysed by histidinol dehydrogenase: LMKG_01327.

Menaquinone biosynthesis, chorismate (+ polyprenyl-PP) => menaquinol (module M00116, complete in this genome)
(1) Chorismate <=> Isochorismate (R01717, EC 5.4.4.2). Catalysed by menaquinone-specific isochorismate synthase: LMKG_02961.
(2) Isochorismate <=> 2-Succinyl-5-enolpyruvyl-6-hydroxy-3-cyclohexene-1-carboxylate. Isochorismate + 2-Oxoglutarate <=> 2-Succinyl-5-enolpyruvyl-6-hydroxy-3-cyclohexene-1-carboxylate + CO2 (R08165, EC 2.2.1.9). Catalysed by 2-succinyl-5-enolpyruvyl-6-hydroxy-3-cyclohexene-1-carboxylate synthase: LMKG_02962.
(3) 2-Succinyl-5-enolpyruvyl-6-hydroxy-3-cyclohexene-1-carboxylate <=> (1R,6R)-6-Hydroxy-2-succinylcyclohexa-2,4-diene-1-carboxylate. 2-Succinyl-5-enolpyruvyl-6-hydroxy-3-cyclohexene-1-carboxylate <=> (1R,6R)-6-Hydroxy-2-succinylcyclohexa-2,4-diene-1-carboxylate + Pyruvate (R08166, EC 4.2.99.20). Catalysed by 2-succinyl-6-hydroxy-2,4-cyclohexadiene-1-carboxylate synthase: LMKG_02963.
(4) (1R,6R)-6-Hydroxy-2-succinylcyclohexa-2,4-diene-1-carboxylate <=> 2-Succinylbenzoate. 2-Succinylbenzoate + H2O <=> (1R,6R)-6-Hydroxy-2-succinylcyclohexa-2,4-diene-1-carboxylate (R04031, EC 4.2.1.113). Catalysed by o-succinylbenzoate synthase: LMKG_02516.
(5) 2-Succinylbenzoate <=> 2-Succinylbenzoyl-CoA. ATP + 2-Succinylbenzoate + CoA <=> AMP + Diphosphate + 2-Succinylbenzoyl-CoA (R04030, EC 6.2.1.26). Catalysed by o-succinylbenzoate---CoA ligase: LMKG_02965.
(6) 2-Succinylbenzoyl-CoA <=> 1,4-Dihydroxy-2-naphthoyl-CoA. 2-Succinylbenzoyl-CoA <=> 1,4-Dihydroxy-2-naphthoyl-CoA + H2O (R07263, EC 4.1.3.36). Catalysed by naphthoate synthase: LMKG_02964.
(7) 1,4-Dihydroxy-2-naphthoyl-CoA <=> 1,4-Dihydroxy-2-naphthoate. 1,4-Dihydroxy-2-naphthoyl-CoA + H2O <=> 1,4-Dihydroxy-2-naphthoate + CoA (R07262, EC 3.1.2.28). Catalysed by 1,4-dihydroxy-2-naphthoyl-CoA hydrolase: LMKG_03029.
(8) 1,4-Dihydroxy-2-naphthoate + all-trans-Polyprenyl diphosphate <=> Demethylmenaquinol. all-trans-Polyprenyl diphosphate + 1,4-Dihydroxy-2-naphthoate <=> Demethylmenaquinol + Diphosphate + CO2 (R10757, EC 2.5.1.74). Catalysed by 1,4-dihydroxy-2-naphthoate polyprenyltransferase: LMKG_02960.
(9) Demethylmenaquinol <=> Menaquinol. Demethylmenaquinol + S-Adenosyl-L-methionine <=> Menaquinol + S-Adenosyl-L-homocysteine (R09736, EC 2.1.1.163). Catalysed by demethylmenaquinone methyltransferase / 2-methoxy-6-polyprenyl-1,4-benzoquinol methylase: LMKG_00403.

C5 isoprenoid biosynthesis, non-mevalonate pathway (module M00096, complete in this genome)
(1) D-Glyceraldehyde 3-phosphate + Pyruvate <=> 1-Deoxy-D-xylulose 5-phosphate. Pyruvate + D-Glyceraldehyde 3-phosphate <=> 1-Deoxy-D-xylulose 5-phosphate + CO2 (R05636, EC 2.2.1.7). Catalysed by 1-deoxy-D-xylulose-5-phosphate synthase: LMKG_00853.
(2) 1-Deoxy-D-xylulose 5-phosphate <=> 2-C-Methyl-D-erythritol 4-phosphate. 2-C-Methyl-D-erythritol 4-phosphate + NADP+ <=> 1-Deoxy-D-xylulose 5-phosphate + NADPH + H+ (R05688, EC 1.1.1.267). Catalysed by 1-deoxy-D-xylulose-5-phosphate reductoisomerase: LMKG_00902.
(3) 2-C-Methyl-D-erythritol 4-phosphate <=> 4-(Cytidine 5'-diphospho)-2-C-methyl-D-erythritol. 2-C-Methyl-D-erythritol 4-phosphate + CTP <=> 4-(Cytidine 5'-diphospho)-2-C-methyl-D-erythritol + Diphosphate (R05633, EC 2.7.7.60). Catalysed by 2-C-methyl-D-erythritol 4-phosphate cytidylyltransferase: LMKG_01692.
(4) 4-(Cytidine 5'-diphospho)-2-C-methyl-D-erythritol <=> 2-Phospho-4-(cytidine 5'-diphospho)-2-C-methyl-D-erythritol. 4-(Cytidine 5'-diphospho)-2-C-methyl-D-erythritol + ATP <=> 2-Phospho-4-(cytidine 5'-diphospho)-2-C-methyl-D-erythritol + ADP (R05634, EC 2.7.1.148). Catalysed by 4-diphosphocytidyl-2-C-methyl-D-erythritol kinase: LMKG_02785.
(5) 2-Phospho-4-(cytidine 5'-diphospho)-2-C-methyl-D-erythritol <=> 2-C-Methyl-D-erythritol 2,4-cyclodiphosphate. 2-Phospho-4-(cytidine 5'-diphospho)-2-C-methyl-D-erythritol <=> 2-C-Methyl-D-erythritol 2,4-cyclodiphosphate + CMP (R05637, EC 4.6.1.12). Catalysed by 2-C-methyl-D-erythritol 2,4-cyclodiphosphate synthase: LMKG_01691.
(6) 2-C-Methyl-D-erythritol 2,4-cyclodiphosphate <=> 1-Hydroxy-2-methyl-2-butenyl 4-diphosphate. 2-C-Methyl-D-erythritol 2,4-cyclodiphosphate + 2 Reduced ferredoxin <=> 1-Hydroxy-2-methyl-2-butenyl 4-diphosphate + H2O + 2 Oxidized ferredoxin (R08689, EC 1.17.7.1). Catalysed by (E)-4-hydroxy-3-methylbut-2-enyl-diphosphate synthase: LMKG_00774. Alternatively: 1-Hydroxy-2-methyl-2-butenyl 4-diphosphate + H2O + Oxidized flavodoxin <=> 2-C-Methyl-D-erythritol 2,4-cyclodiphosphate + Reduced flavodoxin (R10859, EC 1.17.7.3). Catalysed by (E)-4-hydroxy-3-methylbut-2-enyl-diphosphate synthase: LMKG_00774.
(7) 1-Hydroxy-2-methyl-2-butenyl 4-diphosphate <=> Isopentenyl diphosphate. 1-Hydroxy-2-methyl-2-butenyl 4-diphosphate + 2 Reduced ferredoxin + 2 H+ <=> Isopentenyl diphosphate + 2 Oxidized ferredoxin + H2O (R05884, EC 1.17.7.4). Catalysed by 4-hydroxy-3-methylbut-2-en-1-yl diphosphate reductase: LMKG_00764.
(8) Isopentenyl diphosphate <=> Dimethylallyl diphosphate (R01123, EC 5.3.3.2). Catalysed by isopentenyl-diphosphate Delta-isomerase: LMKG_00833.

Shikimate pathway, phosphoenolpyruvate + erythrose-4P => chorismate (module M00022, complete in this genome)
(1) Phosphoenolpyruvate + D-Erythrose 4-phosphate <=> 2-Dehydro-3-deoxy-D-arabino-heptonate 7-phosphate. Phosphoenolpyruvate + D-Erythrose 4-phosphate + H2O <=> 2-Dehydro-3-deoxy-D-arabino-heptonate 7-phosphate + Orthophosphate (R01826, EC 2.5.1.54). Catalysed by 3-deoxy-7-phosphoheptulonate synthase / chorismate mutase: LMKG_00602.
(2) 2-Dehydro-3-deoxy-D-arabino-heptonate 7-phosphate <=> 3-Dehydroquinate. 2-Dehydro-3-deoxy-D-arabino-heptonate 7-phosphate <=> 3-Dehydroquinate + Orthophosphate (R03083, EC 4.2.3.4). Catalysed by 3-dehydroquinate synthase: LMKG_00407.
(3) 3-Dehydroquinate <=> 3-Dehydroshikimate. 3-Dehydroquinate <=> 3-Dehydroshikimate + H2O (R03084, EC 4.2.1.10). Catalysed by 3-dehydroquinate dehydratase I: LMKG_01409.
(4) 3-Dehydroshikimate <=> Shikimate. Shikimate + NADP+ <=> 3-Dehydroshikimate + NADPH + H+ (R02413, EC 1.1.1.25). Catalysed by shikimate dehydrogenase: LMKG_00723.
(5) Shikimate <=> Shikimate 3-phosphate. ATP + Shikimate <=> ADP + Shikimate 3-phosphate (R02412, EC 2.7.1.71). Catalysed by shikimate kinase: LMKG_02604.
(6) Shikimate 3-phosphate <=> 5-O-(1-Carboxyvinyl)-3-phosphoshikimate. Phosphoenolpyruvate + Shikimate 3-phosphate <=> Orthophosphate + 5-O-(1-Carboxyvinyl)-3-phosphoshikimate (R03460, EC 2.5.1.19). Catalysed by 3-phosphoshikimate 1-carboxyvinyltransferase: LMKG_00411.
(7) 5-O-(1-Carboxyvinyl)-3-phosphoshikimate <=> Chorismate. 5-O-(1-Carboxyvinyl)-3-phosphoshikimate <=> Chorismate + Orthophosphate (R01714, EC 4.2.3.5). Catalysed by chorismate synthase: LMKG_00406.

Tryptophan biosynthesis, chorismate => tryptophan (module M00023, complete in this genome)
(1) Chorismate <=> Anthranilate. Chorismate + Ammonia <=> Anthranilate + Pyruvate + H2O (R00985, EC 4.1.3.27). Catalysed by anthranilate synthase component I: LMKG_00567; anthranilate synthase component II: LMKG_00568. Alternatively: Chorismate + L-Glutamine <=> Anthranilate + Pyruvate + L-Glutamate (R00986, EC 4.1.3.27). Catalysed by anthranilate synthase component I: LMKG_00567; anthranilate synthase component II: LMKG_00568.
(2) Anthranilate <=> N-(5-Phospho-D-ribosyl)anthranilate. N-(5-Phospho-D-ribosyl)anthranilate + Diphosphate <=> Anthranilate + 5-Phospho-alpha-D-ribose 1-diphosphate (R01073, EC 2.4.2.18). Catalysed by anthranilate phosphoribosyltransferase: LMKG_00569.
(3) N-(5-Phospho-D-ribosyl)anthranilate <=> 1-(2-Carboxyphenylamino)-1-deoxy-D-ribulose 5-phosphate (R03509, EC 5.3.1.24). Catalysed by phosphoribosylanthranilate isomerase: LMKG_00571.
(4) 1-(2-Carboxyphenylamino)-1-deoxy-D-ribulose 5-phosphate <=> Indoleglycerol phosphate. 1-(2-Carboxyphenylamino)-1-deoxy-D-ribulose 5-phosphate <=> Indoleglycerol phosphate + CO2 + H2O (R03508, EC 4.1.1.48). Catalysed by indole-3-glycerol phosphate synthase: LMKG_00570.
(5) Indoleglycerol phosphate <=> L-Tryptophan. L-Serine + Indoleglycerol phosphate <=> L-Tryptophan + D-Glyceraldehyde 3-phosphate + H2O (R02722, EC 4.2.1.20). Catalysed by tryptophan synthase alpha chain: LMKG_00573; tryptophan synthase beta chain: LMKG_00572.

Threonine biosynthesis, aspartate => homoserine => threonine (module M00018, complete in this genome)
(1) L-Aspartate <=> 4-Phospho-L-aspartate. ATP + L-Aspartate <=> ADP + 4-Phospho-L-aspartate (R00480, EC 2.7.2.4). Catalysed by aspartate kinase: LMKG_00779, LMKG_03040, LMKG_03118.
(2) 4-Phospho-L-aspartate <=> L-Aspartate 4-semialdehyde. L-Aspartate 4-semialdehyde + Orthophosphate + NADP+ <=> 4-Phospho-L-aspartate + NADPH + H+ (R02291, EC 1.2.1.11). Catalysed by aspartate-semialdehyde dehydrogenase: LMKG_00778.
(3) L-Aspartate 4-semialdehyde <=> L-Homoserine. L-Homoserine + NAD+ <=> L-Aspartate 4-semialdehyde + NADH + H+ (R01773, EC 1.1.1.3). Catalysed by homoserine dehydrogenase: LMKG_02483. Alternatively: L-Homoserine + NADP+ <=> L-Aspartate 4-semialdehyde + NADPH + H+ (R01775, EC 1.1.1.3). Catalysed by homoserine dehydrogenase: LMKG_02483.
(4) L-Homoserine <=> O-Phospho-L-homoserine. ATP + L-Homoserine <=> ADP + O-Phospho-L-homoserine (R01771, EC 2.7.1.39). Catalysed by homoserine kinase: LMKG_02485.
(5) O-Phospho-L-homoserine <=> L-Threonine. O-Phospho-L-homoserine + H2O <=> L-Threonine + Orthophosphate (R01466, EC 4.2.3.1). Catalysed by threonine synthase: LMKG_02484.

Pantothenate biosynthesis, valine/L-aspartate => pantothenate (module M00119, complete in this genome)
(1) L-Valine <=> 3-Methyl-2-oxobutanoic acid. Reaction R01214 (LMKG_01946), as in step 5 of module M00019.
(2) 3-Methyl-2-oxobutanoic acid <=> 2-Dehydropantoate. 5,10-Methylenetetrahydrofolate + 3-Methyl-2-oxobutanoic acid + H2O <=> Tetrahydrofolate + 2-Dehydropantoate (R01226, EC 2.1.2.11). Catalysed by 3-methyl-2-oxobutanoate hydroxymethyltransferase: LMKG_00433.
(3) 2-Dehydropantoate <=> (R)-Pantoate. (R)-Pantoate + NADP+ <=> 2-Dehydropantoate + NADPH + H+ (R02472, EC 1.1.1.169). Catalysed by 2-dehydropantoate 2-reductase: LMKG_00278.
(4) New starting compound: L-Aspartate <=> beta-Alanine. L-Aspartate <=> beta-Alanine + CO2 (R00489, EC 4.1.1.11, 4.1.1.15). Catalysed by aspartate 1-decarboxylase: LMKG_00435; glutamate decarboxylase: LMKG_01462, LMKG_02705, LMKG_02802.
(5) (R)-Pantoate + beta-Alanine <=> Pantothenate. ATP + (R)-Pantoate + beta-Alanine <=> AMP + Diphosphate + Pantothenate (R02473, EC 6.3.2.1). Catalysed by pantoate--beta-alanine ligase: LMKG_00434.

Leucine biosynthesis, 2-oxoisovalerate => 2-oxoisocaproate (module M00432, complete in this genome)
(1) 3-Methyl-2-oxobutanoic acid + Acetyl-CoA <=> alpha-Isopropylmalate. alpha-Isopropylmalate + CoA <=> Acetyl-CoA + 3-Methyl-2-oxobutanoic acid + H2O (R01213, EC 2.3.3.13). Catalysed by 2-isopropylmalate synthase: LMKG_00340.
(2) alpha-Isopropylmalate <=> (2R,3S)-3-Isopropylmalate. alpha-Isopropylmalate <=> 2-Isopropylmaleate + H2O (R03968, EC 4.2.1.33). Catalysed by 3-isopropylmalate/(R)-2-methylmalate dehydratase large subunit: LMKG_00338; 3-isopropylmalate/(R)-2-methylmalate dehydratase small subunit: LMKG_00337. Then: (2R,3S)-3-Isopropylmalate <=> 2-Isopropylmaleate + H2O (R04001, EC 4.2.1.33). Catalysed by 3-isopropylmalate/(R)-2-methylmalate dehydratase large subunit: LMKG_00338; 3-isopropylmalate/(R)-2-methylmalate dehydratase small subunit: LMKG_00337.
(3) (2R,3S)-3-Isopropylmalate => 4-Methyl-2-oxopentanoate. (2R,3S)-3-Isopropylmalate + NAD+ <=> (2S)-2-Isopropyl-3-oxosuccinate + NADH + H+ (R04426, EC 1.1.1.85). Catalysed by 3-isopropylmalate dehydrogenase: LMKG_00339. Then: 4-Methyl-2-oxopentanoate + CO2 <=> (2S)-2-Isopropyl-3-oxosuccinate (R01652). Non-enzymatic.

dTDP-L-Rha biosynthesis, Glc-1P => dTDP-L-Rha (module M00793, complete in this genome)
(1) D-Glucose 1-phosphate <=> dTDP-glucose. dTTP + D-Glucose 1-phosphate <=> Diphosphate + dTDP-glucose (R02328, EC 2.7.7.24). Catalysed by glucose-1-phosphate thymidylyltransferase: LMKG_01839.
(2) dTDP-glucose <=> dTDP-4-oxo-6-deoxy-D-glucose. dTDP-glucose <=> dTDP-4-oxo-6-deoxy-D-glucose + H2O (R06513, EC 4.2.1.46). Catalysed by dTDP-glucose 4,6-dehydratase: LMKG_01837.
(3) dTDP-4-oxo-6-deoxy-D-glucose <=> dTDP-4-dehydro-beta-L-rhamnose (R06514, EC 5.1.3.13). Catalysed by dTDP-4-dehydrorhamnose 3,5-epimerase: LMKG_01838.
(4) dTDP-4-dehydro-beta-L-rhamnose <=> dTDP-L-rhamnose. dTDP-L-rhamnose + NADP+ <=> dTDP-4-dehydro-beta-L-rhamnose + NADPH + H+ (R02777, EC 1.1.1.133). Catalysed by dTDP-4-dehydrorhamnose reductase: LMKG_01836.

C10-C20 isoprenoid biosynthesis, bacteria (module M00364, complete in this genome)
(1) Dimethylallyl diphosphate + Isopentenyl diphosphate <=> Geranyl diphosphate. Dimethylallyl diphosphate + Isopentenyl diphosphate <=> Diphosphate + Geranyl diphosphate (R01658, EC 2.5.1.1). Catalysed by geranylgeranyl diphosphate synthase, type II: LMKG_00855.
(2) Geranyl diphosphate + Isopentenyl diphosphate <=> trans,trans-Farnesyl diphosphate. Geranyl diphosphate + Isopentenyl diphosphate <=> Diphosphate + trans,trans-Farnesyl diphosphate (R02003, EC 2.5.1.10). Catalysed by geranylgeranyl diphosphate synthase, type II: LMKG_00855.
(3) trans,trans-Farnesyl diphosphate + Isopentenyl diphosphate <=> Geranylgeranyl diphosphate. trans,trans-Farnesyl diphosphate + Isopentenyl diphosphate <=> Diphosphate + Geranylgeranyl diphosphate (R02061, EC 2.5.1.29). Catalysed by geranylgeranyl diphosphate synthase, type II: LMKG_00855.

Cysteine biosynthesis, serine => cysteine (module M00021, complete in this genome)
(1) L-Serine <=> O-Acetyl-L-serine. L-Serine + Acetyl-CoA <=> O-Acetyl-L-serine + CoA (R00586, EC 2.3.1.30). Catalysed by serine O-acetyltransferase: LMKG_03147.
(2) O-Acetyl-L-serine + Hydrogen sulfide <=> L-Cysteine. O-Acetyl-L-serine + Hydrogen sulfide <=> L-Cysteine + Acetate (R00897, EC 2.5.1.47). Catalysed by cysteine synthase: LMKG_02750.

Heme biosynthesis, plants and bacteria, glutamate => heme (module M00121, partly present)
(1) L-Glutamate <=> L-Glutamyl-tRNA(Glu). Reaction R05578. No gene is listed for this step.
(2) L-Glutamyl-tRNA(Glu) <=> (S)-4-Amino-5-oxopentanoate. L-Glutamyl-tRNA(Glu) + NADPH + H+ <=> (S)-4-Amino-5-oxopentanoate + tRNA(Glu) + NADP+ (R04109, EC 1.2.1.70). Catalysed by glutamyl-tRNA reductase: LMKG_00652.
(3) (S)-4-Amino-5-oxopentanoate <=> 5-Aminolevulinate. 5-Aminolevulinate <=> (S)-4-Amino-5-oxopentanoate (R02272, EC 5.4.3.8). Catalysed by glutamate-1-semialdehyde 2,1-aminomutase: LMKG_00656, LMKG_02672.
(4) 5-Aminolevulinate <=> Porphobilinogen. 2 5-Aminolevulinate <=> Porphobilinogen + 2 H2O (R00036, EC 4.2.1.24). Catalysed by porphobilinogen synthase: LMKG_00655.
(5) Porphobilinogen <=> Hydroxymethylbilane. 4 Porphobilinogen + H2O <=> Hydroxymethylbilane + 4 Ammonia (R00084, EC 2.5.1.61). Catalysed by hydroxymethylbilane synthase: LMKG_00653.
(6) Hydroxymethylbilane <=> Uroporphyrinogen III. Hydroxymethylbilane <=> Uroporphyrinogen III + H2O (R03165, EC 4.2.1.75). Catalysed by uroporphyrinogen-III synthase: LMKG_00654; uroporphyrinogen III methyltransferase / synthase: LMKG_01727.
(7) Uroporphyrinogen III <=> Coproporphyrinogen III. Uroporphyrinogen III <=> Coproporphyrinogen III + 4 CO2 (R03197, EC 4.1.1.37). Catalysed by uroporphyrinogen decarboxylase: LMKG_00097.
(8) Coproporphyrinogen III <=> Protoporphyrinogen IX. Coproporphyrinogen III + 2 S-Adenosyl-L-methionine <=> Protoporphyrinogen IX + 2 CO2 + 2 L-Methionine + 2 5'-Deoxyadenosine (R06895, EC 1.3.98.3). Catalysed by oxygen-independent coproporphyrinogen III oxidase: LMKG_00737.
(9) Protoporphyrinogen IX <=> Protoporphyrin. Protoporphyrinogen IX + 3 Oxygen <=> Protoporphyrin + 3 Hydrogen peroxide (R03222, EC 1.3.3.4). Catalysed by protoporphyrinogen/coproporphyrinogen III oxidase: LMKG_02408.
(10) Protoporphyrin <=> Heme. Protoporphyrin + Fe2+ <=> Heme + 2 H+ (R00310, EC 4.98.1.1). Catalysed by protoporphyrin/coproporphyrin ferrochelatase: LMKG_00098.

Lysine biosynthesis, DAP aminotransferase pathway, aspartate => lysine (module M00527, partly present)
(1) L-Aspartate <=> 4-Phospho-L-aspartate. Reaction R00480 (LMKG_00779, LMKG_03040, LMKG_03118), as in step 1 of module M00018.
(2) 4-Phospho-L-aspartate <=> L-Aspartate 4-semialdehyde. Reaction R02291 (LMKG_00778), as in step 2 of module M00018.
(3) L-Aspartate 4-semialdehyde <=> (2S,4S)-4-Hydroxy-2,3,4,5-tetrahydrodipicolinate. L-Aspartate 4-semialdehyde + Pyruvate <=> (2S,4S)-4-Hydroxy-2,3,4,5-tetrahydrodipicolinate + H2O (R10147, EC 4.3.3.7). Catalysed by 4-hydroxy-tetrahydrodipicolinate synthase: LMKG_00780.
(4) (2S,4S)-4-Hydroxy-2,3,4,5-tetrahydrodipicolinate <=> 2,3,4,5-Tetrahydrodipicolinate. 2,3,4,5-Tetrahydrodipicolinate + NAD+ + H2O <=> (2S,4S)-4-Hydroxy-2,3,4,5-tetrahydrodipicolinate + NADH + H+ (R04198, EC 1.17.1.8). Catalysed by 4-hydroxy-tetrahydrodipicolinate reductase: LMKG_00427. Alternatively: 2,3,4,5-Tetrahydrodipicolinate + NADP+ + H2O <=> (2S,4S)-4-Hydroxy-2,3,4,5-tetrahydrodipicolinate + NADPH + H+ (R04199, EC 1.17.1.8). Catalysed by 4-hydroxy-tetrahydrodipicolinate reductase: LMKG_00427.
(5) 2,3,4,5-Tetrahydrodipicolinate <=> LL-2,6-Diaminoheptanedioate. Reaction R07613. No gene is listed for this step.
(6) LL-2,6-Diaminoheptanedioate <=> meso-2,6-Diaminoheptanedioate (R02735, EC 5.1.1.7). Catalysed by diaminopimelate epimerase: LMKG_00306.
(7) meso-2,6-Diaminoheptanedioate <=> L-Lysine. meso-2,6-Diaminoheptanedioate <=> L-Lysine + CO2 (R00451, EC 4.1.1.20). Catalysed by diaminopimelate decarboxylase: LMKG_00378.

Siroheme biosynthesis, glutamyl-tRNA => siroheme (module M00846, partly present)
(1) L-Glutamyl-tRNA(Glu) <=> (S)-4-Amino-5-oxopentanoate. Reaction R04109 (LMKG_00652), as in step 2 of module M00121.
(2) (S)-4-Amino-5-oxopentanoate <=> 5-Aminolevulinate. Reaction R02272 (LMKG_00656, LMKG_02672), as in step 3 of module M00121.
(3) 5-Aminolevulinate <=> Porphobilinogen. Reaction R00036 (LMKG_00655), as in step 4 of module M00121.
(4) Porphobilinogen <=> Hydroxymethylbilane. Reaction R00084 (LMKG_00653), as in step 5 of module M00121.
(5) Hydroxymethylbilane <=> Uroporphyrinogen III. Reaction R03165 (LMKG_00654, LMKG_01727), as in step 6 of module M00121.
(6) Uroporphyrinogen III <=> Precorrin 2. 2 S-Adenosyl-L-methionine + Uroporphyrinogen III <=> 2 S-Adenosyl-L-homocysteine + Precorrin 2 (R03194, EC 2.1.1.107). Catalysed by uroporphyrinogen III methyltransferase / synthase: LMKG_01727.
(7) Precorrin 2 <=> Sirohydrochlorin. Precorrin 2 + NAD+ <=> Sirohydrochlorin + NADH + H+ (R03947, EC 1.3.1.76). Catalysed by precorrin-2 dehydrogenase: LMKG_03175.
(8) Sirohydrochlorin <=> Siroheme. Reaction R02864. No gene is listed for this step.

C5 isoprenoid biosynthesis, mevalonate pathway (module M00095, partly present)
(1) Acetyl-CoA <=> Acetoacetyl-CoA. 2 Acetyl-CoA <=> CoA + Acetoacetyl-CoA (R00238, EC 2.3.1.9). Catalysed by acetyl-CoA C-acetyltransferase: LMKG_00801.
(2) Acetoacetyl-CoA + Acetyl-CoA <=> (S)-3-Hydroxy-3-methylglutaryl-CoA. (S)-3-Hydroxy-3-methylglutaryl-CoA + CoA <=> Acetyl-CoA + H2O + Acetoacetyl-CoA (R01978, EC 2.3.3.10). Catalysed by hydroxymethylglutaryl-CoA synthase: LMKG_00800.
(3) (S)-3-Hydroxy-3-methylglutaryl-CoA <=> (R)-Mevalonate. Reaction R02082. No gene is listed for this step.
(4) (R)-Mevalonate <=> (R)-5-Phosphomevalonate. ATP + (R)-Mevalonate <=> ADP + (R)-5-Phosphomevalonate (R02245, EC 2.7.1.36). Catalysed by mevalonate kinase: LMKG_02323.
(5) (R)-5-Phosphomevalonate <=> (R)-5-Diphosphomevalonate. ATP + (R)-5-Phosphomevalonate <=> ADP + (R)-5-Diphosphomevalonate (R03245, EC 2.7.4.2). Catalysed by phosphomevalonate kinase: LMKG_02321.
(6) (R)-5-Diphosphomevalonate <=> Isopentenyl diphosphate. ATP + (R)-5-Diphosphomevalonate <=> ADP + Orthophosphate + Isopentenyl diphosphate + CO2 (R01121, EC 4.1.1.33). Catalysed by diphosphomevalonate decarboxylase: LMKG_02322.
(7) Isopentenyl diphosphate <=> Dimethylallyl diphosphate. Reaction R01123 (LMKG_00833), as in step 8 of module M00096.

Ornithine-ammonia cycle (module M00978, partly present)
(1) Ammonia <=> L-Glutamine. ATP + L-Glutamate + Ammonia <=> ADP + Orthophosphate + L-Glutamine (R00253, EC 6.3.1.2). Catalysed by glutamine synthetase: LMKG_00921.
(2) L-Glutamine <=> Carbamoyl phosphate. 2 ATP + L-Glutamine + HCO3- + H2O <=> 2 ADP + Orthophosphate + L-Glutamate + Carbamoyl phosphate (R00575, EC 6.3.5.5). Catalysed by carbamoyl-phosphate synthase large subunit: LMKG_00503; carbamoyl-phosphate synthase small subunit: LMKG_00502.
(3) Carbamoyl phosphate <=> L-Citrulline. Carbamoyl phosphate + L-Ornithine <=> Orthophosphate + L-Citrulline (R01398, EC 2.1.3.3). Catalysed by ornithine carbamoyltransferase: LMKG_00618.
(4) L-Citrulline <=> N-(L-Arginino)succinate. ATP + L-Citrulline + L-Aspartate <=> AMP + Diphosphate + N-(L-Arginino)succinate (R01954, EC 6.3.4.5). Catalysed by argininosuccinate synthase: LMKG_00229.
(5) N-(L-Arginino)succinate <=> L-Arginine. N-(L-Arginino)succinate <=> Fumarate + L-Arginine (R01086, EC 4.3.2.1). Catalysed by argininosuccinate lyase: LMKG_00228.
(6) L-Arginine <=> CO2 + Ammonia. Reaction R13308. No gene is listed for this step.

Phenylalanine biosynthesis, chorismate => phenylpyruvate => phenylalanine (module M00024, partly present)
(1) Chorismate <=> Prephenate (R01715, EC 5.4.99.5). Catalysed by chorismate mutase: LMKG_00408; 3-deoxy-7-phosphoheptulonate synthase / chorismate mutase: LMKG_00602.
(2) Prephenate <=> Phenylpyruvate. Prephenate <=> Phenylpyruvate + H2O + CO2 (R01373, EC 4.2.1.51). Catalysed by prephenate dehydratase: LMKG_00675.
(3) Phenylpyruvate <=> L-Phenylalanine. L-Phenylalanine + 2-Oxoglutarate <=> Phenylpyruvate + L-Glutamate (R00694, EC 2.6.1.1, 2.6.1.9). Catalysed by aspartate aminotransferase: LMKG_00438; histidinol-phosphate aminotransferase: LMKG_00409.

Further reactions
  15-cis-Phytoene <=> all-trans-Phytofluene. 15-cis-Phytoene + Acceptor <=> all-trans-Phytofluene + Reduced acceptor (R09692, EC 1.3.99.28, 1.3.99.29, 1.3.99.31). Catalysed by phytoene desaturase: LMKG_01924.
  all-trans-Phytofluene <=> all-trans-zeta-Carotene. all-trans-Phytofluene + Acceptor <=> all-trans-zeta-Carotene + Reduced acceptor (R04787, EC 1.3.99.28, 1.3.99.29, 1.3.99.31). Catalysed by phytoene desaturase: LMKG_01924.
  all-trans-zeta-Carotene <=> all-trans-Neurosporene. all-trans-zeta-Carotene + Reduced acceptor + Oxygen <=> all-trans-Neurosporene + 2 H2O + Acceptor (R04798, EC 1.3.99.26, 1.3.99.28, 1.3.99.31). Catalysed by phytoene desaturase: LMKG_01924.
  all-trans-Neurosporene <=> Lycopene. all-trans-Neurosporene + Reduced acceptor + Oxygen <=> Lycopene + Acceptor + 2 H2O (R04800, EC 1.3.99.26, 1.3.99.31). Catalysed by phytoene desaturase: LMKG_01924.
  (S)-3-Hydroxy-3-methylglutaryl-CoA <=> (R)-Mevalonate. (R)-Mevalonate + CoA + 2 NAD+ <=> (S)-3-Hydroxy-3-methylglutaryl-CoA + 2 NADH + 2 H+ (R02081, EC 1.1.1.88). Catalysed by hydroxymethylglutaryl-CoA reductase: LMKG_01045.
  Hydrogen peroxide <=> Oxygen. 2 Hydrogen peroxide <=> Oxygen + 2 H2O (R00009, EC 1.11.1.6). Catalysed by catalase: LMKG_02049.
  Glycine <=> L-Serine. 5,10-Methylenetetrahydrofolate + Glycine + H2O <=> Tetrahydrofolate + L-Serine (R00945, EC 2.1.2.1). Catalysed by glycine hydroxymethyltransferase: LMKG_02492.
  Glycine <=> Ammonia. Glycine + Tetrahydrofolate + NAD+ <=> 5,10-Methylenetetrahydrofolate + Ammonia + CO2 + NADH + H+ (R01221, EC 1.4.1.27). Catalysed by glycine cleavage system P protein (glycine dehydrogenase) subunit 1: LMKG_00869; glycine cleavage system P protein (glycine dehydrogenase) subunit 2: LMKG_00868; dihydrolipoyl dehydrogenase: LMKG_00847, LMKG_01867; glycine cleavage system T protein (aminomethyltransferase): LMKG_00870; glycine cleavage system H protein: LMKG_02715.
  5-Amino-6-(5'-phospho-D-ribitylamino)uracil <=> 5-Amino-6-(1-D-ribitylamino)uracil. 5-Amino-6-(5'-phospho-D-ribitylamino)uracil + H2O <=> 5-Amino-6-(1-D-ribitylamino)uracil + Orthophosphate (R07280, EC 3.1.3.104). Catalysed by 5-amino-6-(5-phospho-D-ribitylamino)uracil phosphatase: LMKG_00043.
  Riboflavin <=> FMN. ATP + Riboflavin <=> ADP + FMN (R00549, EC 2.7.1.26). Catalysed by riboflavin kinase / FMN adenylyltransferase: LMKG_00890.
  FMN <=> FAD. ATP + FMN <=> Diphosphate + FAD (R00161, EC 2.7.7.2). Catalysed by riboflavin kinase / FMN adenylyltransferase: LMKG_00890.
  2-Methoxy-6-all-trans-polyprenyl-1,4-benzoquinol <=> 5-Methoxy-2-methyl-3-(all-trans-polyprenyl)benzene-1,4-diol. S-Adenosyl-L-methionine + 2-Methoxy-6-all-trans-polyprenyl-1,4-benzoquinol <=> S-Adenosyl-L-homocysteine + 5-Methoxy-2-methyl-3-(all-trans-polyprenyl)benzene-1,4-diol (R09737, EC 2.1.1.201). Catalysed by demethylmenaquinone methyltransferase / 2-methoxy-6-polyprenyl-1,4-benzoquinol methylase: LMKG_00403.
  D-Fructose 6-phosphate <=> D-Mannose 6-phosphate. D-Mannose 6-phosphate <=> D-Fructose 6-phosphate (R00772, EC 5.3.1.8). Catalysed by mannose-6-phosphate isomerase: LMKG_00207.
  D-Mannose 6-phosphate <=> D-Mannose 1-phosphate (R01818, EC 5.4.2.8). Catalysed by phosphomannomutase: LMKG_02430.
  Anthraniloyl-CoA <=> 2-Methylquinolin-4-ol. Anthraniloyl-CoA + 2 Malonyl-CoA <=> 2-Methylquinolin-4-ol + 3 CO2 + 3 CoA (R12049, EC 2.3.1.-). Catalysed by acyl carrier protein: LMKG_00532.
  Indoleglycerol phosphate <=> Indole. Indoleglycerol phosphate <=> Indole + D-Glyceraldehyde 3-phosphate (R02340, EC 4.2.1.20). Catalysed by tryptophan synthase alpha chain: LMKG_00573; tryptophan synthase beta chain: LMKG_00572.
  L-Methionine <=> S-Adenosyl-L-methionine. Orthophosphate + Diphosphate + S-Adenosyl-L-methionine <=> ATP + L-Methionine + H2O (R00177, EC 2.5.1.6). Catalysed by S-adenosylmethionine synthetase: LMKG_02973.
  Acetyl-CoA + Oxaloacetate <=> Citrate. Citrate + CoA <=> Acetyl-CoA + H2O + Oxaloacetate (R00351, EC 2.3.3.1). Catalysed by citrate synthase: LMKG_00641.
  Citrate <=> cis-Aconitate. Citrate <=> cis-Aconitate + H2O (R01325, EC 4.2.1.3). Catalysed by aconitate hydratase: LMKG_00559.
  cis-Aconitate <=> Isocitrate. Isocitrate <=> cis-Aconitate + H2O (R01900, EC 4.2.1.3). Catalysed by aconitate hydratase: LMKG_00559.
  Fe-coproporphyrin III <=> Heme. Fe-coproporphyrin III + 2 Hydrogen peroxide <=> Heme + 2 CO2 + 4 H2O (R11522, EC 1.3.98.5). Catalysed by hydrogen peroxide-dependent heme synthase: LMKG_00204.
  L-Arogenate <=> L-Phenylalanine. L-Arogenate <=> L-Phenylalanine + H2O + CO2 (R00691, EC 4.2.1.51). Catalysed by prephenate dehydratase: LMKG_00675.
  L-Glutamate + L-Cysteine => gamma-L-Glutamyl-L-cysteine. ATP + L-Glutamate + L-Cysteine <=> ADP + Orthophosphate + gamma-L-Glutamyl-L-cysteine (R00894, EC 6.3.2.2). Catalysed by glutamate---cysteine ligase: LMKG_02067.
  trans,trans-Farnesyl diphosphate <=> di-trans,poly-cis-Undecaprenyl diphosphate. trans,trans-Farnesyl diphosphate + 8 Isopentenyl diphosphate <=> di-trans,poly-cis-Undecaprenyl diphosphate + 8 Diphosphate (R06447, EC 2.5.1.31). Catalysed by undecaprenyl diphosphate synthase: LMKG_00904.
  trans,trans-Farnesyl diphosphate <=> all-trans-Heptaprenyl diphosphate. trans,trans-Farnesyl diphosphate + 4 Isopentenyl diphosphate <=> all-trans-Heptaprenyl diphosphate + 4 Diphosphate (R09247, EC 2.5.1.30). Catalysed by heptaprenyl diphosphate synthase component 1: LMKG_00402; heptaprenyl diphosphate synthase component 2: LMKG_00404.
  Acyl-carrier protein + Malonyl-CoA <=> Malonyl-[acyl-carrier protein]. Malonyl-CoA + Acyl-carrier protein <=> CoA + Malonyl-[acyl-carrier protein] (R01626, EC 2.3.1.39). Catalysed by [acyl-carrier-protein] S-malonyltransferase: LMKG_00530.
